Citrate cycle (TCA cycle) in Leptospira borgpetersenii serovar Hardjo-bovis str. L550
Subsystem of 355276.3 (emmamglass/PATHGENN), a genome-scale metabolic model of Leptospira borgpetersenii serovar Hardjo-bovis str. L550. It holds 12 reactions and 17 genes.
The model file names no subsystems; reactions are grouped by the subsystem or pathway that their identifiers have in BiGG, VMH, KEGG or MetaCyc, so a group may be only a fragment of its pathway.
Gene identifiers with a prefix, such as caba:SBC2_75270, appear to be sequence matches in KEGG and can belong to other species.

- Succinate + Q <-> Fumarate + QH2 in the cytosol. Complex_II (EC 1.3.5.1), encoded by caba:SBC2_75270 or lbj:LBJ_1505 or lbj:LBJ_1503 or lbl:LBL_1728.
- L-Malate <-> H2O + Fumarate in the cytosol. Fumarate Hydratase (EC 4.2.1.2), encoded by lbj:LBJ_0153.
- ATP + CoA + Succinate <-> ADP + Phosphate + Succinyl-CoA in the cytosol. Succinate Thiokinase (EC 6.2.1.5), encoded by lbj:LBJ_2274 or lbj:LBJ_2273.
- Dihydrolipoamide-E + Succinyl-CoA <-> S-Succinyldihydrolipoamide-E + CoA in the cytosol. 2-oxoacid dehydrogenase family protein (EC 2.3.1.61), encoded by lbj:LBJ_2125 or mmob:F6R98_02375.
- Enzyme N6-(lipoyl)lysine + 3-Carboxy-1-hydroxypropyl-ThPP <-> TPP + S-Succinyldihydrolipoamide-E in the cytosol. 2-oxoglutarate dehydrogenase E1 component, putative / oxoglutarate decarboxylase, putative / alpha-ketoglutaric dehydrogenase, putative (EC 1.2.4.2), encoded by lbj:LBJ_2123.
- 2-Oxoglutarate + TPP + H+ -> 3-Carboxy-1-hydroxypropyl-ThPP + CO2 in the cytosol. 2-Oxoglutarate Dehydrogenase E1 Component, Putative / Oxoglutarate Decarboxylase, Putative / Alpha-Ketoglutaric Dehydrogenase, Putative (EC 1.2.4.2), encoded by lbj:LBJ_2123.
- NAD + L-Malate <-> NADH + Oxaloacetate + H+ in the cytosol. Malate Dehydrogenase (Nad) (EC 1.1.1.299, 1.1.1.37), encoded by lbj:LBJ_1874.
- H2O + Acetyl-CoA + Oxaloacetate -> CoA + H+ + Citrate in the cytosol. Citrate Synthase (EC 2.3.3.1, 2.3.3.16, 2.3.3.3), encoded by lbj:LBJ_2538 or lbj:LBJ_0747.
- Citrate <-> H2O + cis-Aconitate in the cytosol. Aconitate Hydratase (EC 4.2.1.3, 4.2.1.4), encoded by lbj:LBJ_4240 or hyf:DTO96_101282.
- cis-Aconitate + H2O <-> Isocitrate in the cytosol. Aconitate Hydratase, Cytoplasmic, Putative / Citrate Hydro-Lyase/Aconitase, Putative (EC 4.2.1.3), encoded by lbj:LBJ_4240 or hyf:DTO96_101282.
- Isocitrate + NADP <-> NADPH + H+ + Oxalosuccinate in the cytosol. Isocitrate:Nadp+ Oxidoreductase (EC 1.1.1.42), encoded by lbl:LBL_2872 or lbl:LBL_0271.
- Oxalosuccinate + H+ -> CO2 + 2-Oxoglutarate in the cytosol. IDH (ambiguous) (EC 1.1.1.42, 4.1.1.-), encoded by lbl:LBL_2872 or lbl:LBL_0271.

Genes: lbj:LBJ_2125, mmob:F6R98_02375, caba:SBC2_75270, lbj:LBJ_1505, lbj:LBJ_1503, lbl:LBL_1728, lbl:LBL_2872, lbl:LBL_0271, lbj:LBJ_2274, lbj:LBJ_2273, lbj:LBJ_0153, lbj:LBJ_4240, hyf:DTO96_101282, lbj:LBJ_2538, lbj:LBJ_0747, lbj:LBJ_2123, lbj:LBJ_1874